Organism: Campylobacter gracilis RM3268
Category: Metabolite Pathway / Metabolic
Propagated by homology from SMP0000853

Summary
The biosynthesis of glutathione starts with the introduction of L-glutamic acid through either a glutamate:sodium symporter, glutamate / aspartate : H+ symporter GltP or a glutamate / aspartate ABC transporter. Once in the cytoplasm, L-glutamice acid reacts with L-cysteine through an ATP glutamate-cysteine ligase resulting in gamma-glutamylcysteine. This compound reacts which Glycine through an ATP driven glutathione synthetase thus catabolizing Glutathione. This compound is metabolized through a spontaneous reaction with an oxidized glutaredoxin resulting in a reduced glutaredoxin and an oxidized glutathione. This compound is reduced by a NADPH glutathione reductase resulting in a glutathione. Glutathione can then be degraded into various different glutathione containing compounds by reacting with a napthalene or Bromobenzene-2,3-oxide through a glutathione S-transferase.

Pathway: Glutathione Metabolism (SMP0406570)